KBase model GCF_002222615.2: Methane metabolism
Organism: Bacteroides caccae
3 reactions and 5 genes.
The model file names no subsystems; reactions are grouped by the subsystem or pathway that their identifiers have in BiGG, VMH, KEGG or MetaCyc, so a group may be only a fragment of its pathway.

1. ATP:D-fructose-6-phosphate 1-phosphotransferase (rxn00545_c0), EC 2.7.1.11
   ATP + D-fructose-6-phosphate ⇌ ADP + H+ + D-fructose-1,6-bisphosphate  (cytosol)
   Genes: CGC64_RS04320 and CGC64_RS18165

2. D-Fructose-1,6-bisphosphate 1-phosphohydrolase (rxn00549_c0), EC 3.1.3.11
   H2O + D-fructose-1,6-bisphosphate → Phosphate + D-fructose-6-phosphate  (cytosol)
   Genes: CGC64_RS11285

3. D-fructose-1,6-bisphosphate D-glyceraldehyde-3-phosphate-lyase (glycerone-phosphate-forming) (rxn00786_c0), EC 4.1.2.13
   D-fructose-1,6-bisphosphate ⇌ Glycerone-phosphate + Glyceraldehyde3-phosphate  (cytosol)
   Genes: CGC64_RS16670 or CGC64_RS16395